Starch and sucrose metabolism in Ligilactobacillus aviarius
Subsystem of Lactobacillus aviarius strain UMNLAv3 (Tjmoutinho/Lactobacillus), a genome-scale metabolic model of Ligilactobacillus aviarius. It holds 7 reactions and 6 genes.
The model file names no subsystems; reactions are grouped by the subsystem or pathway that their identifiers have in BiGG, VMH, KEGG or MetaCyc, so a group may be only a fragment of its pathway.

1. alpha,alpha-Trehalose:orthophosphate beta-D-glucosyltransferase (rxn01966_c), EC 2.4.1.64
   Phosphate + TRHL <=> D-Glucose + beta-D-Glucose 1-phosphate  (cytosol)
   Genes: 1606__SBML_DOT6SBML_DOT__peg_._83

2. Maltose:phosphate 1-beta-D-glucosyltransferase (rxn01132_c), EC 2.4.1.8
   Phosphate + Maltose <=> D-Glucose + beta-D-Glucose 1-phosphate  (cytosol)
   Genes: 1606__SBML_DOT6SBML_DOT__peg_._83

3. alpha,alpha-Trehalose-6-phosphate phosphoglucohydrolase (rxn00606_c), EC 3.2.1.122, 3.2.1.93
   H2O + Trehalose 6-phosphate <=> D-Glucose + D-glucose-6-phosphate  (cytosol)
   Genes: 1606__SBML_DOT6SBML_DOT__peg_._844

4. alpha,alpha-Trehalose glucohydrolase (rxn00007_c), EC 3.2.1.28
   H2O + TRHL <=> 2 D-Glucose  (cytosol)
   Genes: 1606__SBML_DOT6SBML_DOT__peg_._42

5. beta-D-Glucose 1-phosphate 1,6-phosphomutase (rxn01967_c), EC 5.4.2.6
   beta-D-Glucose 1-phosphate <=> beta-D-Glucose 6-phosphate  (cytosol)
   Genes: 1606__SBML_DOT6SBML_DOT__peg_._84 or 1606__SBML_DOT6SBML_DOT__peg_._84

6. sucrose:phosphate alpha-D-glucosyltransferase (rxn00577_c), EC 2.4.1.7
   Phosphate + Sucrose <=> D-Fructose + Glucose-1-phosphate  (cytosol)
   Genes: 1606__SBML_DOT6SBML_DOT__peg_._1540

7. 3-phospho-D-glyceroyl-phosphate:alpha-D-glucose-1-phosphate 6-phosphotransferase (rxn01215_c), EC 2.7.1.106
   H+ + Glucose-1-phosphate + 1,3-Bisphospho-D-glycerate <=> 3-Phosphoglycerate + alpha-D-glucose-1,6-biphosphate  (cytosol)
   Genes: 1606__SBML_DOT6SBML_DOT__peg_._680